De Novo Triacylglycerol Biosynthesis TG(22:6(4Z,7Z,10Z,13Z,16Z,19Z)/22:6(4Z,7Z,10Z,13Z,16Z,19Z)/22:6(4Z,7Z,10Z,13Z,16Z,19Z)) (SMP0016175, PW017050)

Organism: Homo sapiens
Category: Metabolic

Summary
A triglyceride (TG, triacylglycerol, TAG, or triacylglyceride) is an ester derived from glycerol and three fatty acids. Triglycerides are the main constituents of body fat in humans and other animals, as well as vegetable fat. They are also present in the blood to enable the bidirectional transference of adipose fat and blood glucose from the liver, and are a major component of human skin oils. (Wikipedia) De novo biosynthesis of triglycerides is also known as the phosphatidic acid pathway, and it is mainly associated with the liver and adipose tissue. All membrane-localized enzymes are coloured dark green in the image. First, dihydroxyacetone phosphate (or glycerone phosphate) from glycolysis is used by the cytosolic enzyme glycerol-3-phosphate dehydrogenase [NAD(+)] to synthesize sn-glycerol 3-phosphate. Second, the mitochondrial outer membrane enzyme glycerol-3-phosphate acyltransferase esterifies an acyl-group to the sn-1 position of sn-glycerol 3-phosphate to form 1-acyl-sn-glycerol 3-phosphate (lysophosphatidic acid or LPA). The next three steps are localized to the endoplasmic reticulum membrane. The enzyme 1-acyl-sn-glycerol-3-phosphate acyltransferase converts LPA into phosphatidic acid (1,2-diacyl-sn-glycerol 3-phosphate) by esterifying an acyl-group to the sn-2 position of the glycerol backbone. Next, magnesium-dependent phosphatidate phosphatase catalyzes the conversion of phosphatidic acid into diacylglycerol. Last, the enzyme diacylglycerol O-acyltransferase synthesizes triacylglycerol from diacylglycerol and a fatty acyl-CoA.

Reactions
1. NADH + Dihydroxyacetone phosphate + Hydrogen Ion => NAD + Glycerol 3-phosphate; catalysed by Glycerol-3-phosphate dehydrogenase [NAD(+)], cytoplasmic (GPD1)
2. Docosahexaenoyl-CoA + Glycerol 3-phosphate => Coenzyme A + LPA(22:6(4Z,7Z,10Z,13Z,16Z,19Z)/0:0); catalysed by Glycerol-3-phosphate acyltransferase 1, mitochondrial (GPAM)
3. Docosahexaenoyl-CoA + LPA(22:6(4Z,7Z,10Z,13Z,16Z,19Z)/0:0) => Coenzyme A + PA(22:6(4Z,7Z,10Z,13Z,16Z,19Z)/22:6(4Z,7Z,10Z,13Z,16Z,19Z)); catalysed by 1-acyl-sn-glycerol-3-phosphate acyltransferase alpha (AGPAT1)
4. Water + PA(22:6(4Z,7Z,10Z,13Z,16Z,19Z)/22:6(4Z,7Z,10Z,13Z,16Z,19Z)) => DG(22:6(4Z,7Z,10Z,13Z,16Z,19Z)/22:6(4Z,7Z,10Z,13Z,16Z,19Z)/0:0) + Phosphate; catalysed by Phosphatidate phosphatase LPIN1 (LPIN1)
5. Docosahexaenoyl-CoA + DG(22:6(4Z,7Z,10Z,13Z,16Z,19Z)/22:6(4Z,7Z,10Z,13Z,16Z,19Z)/0:0) => Coenzyme A + TG(22:6(4Z,7Z,10Z,13Z,16Z,19Z)/22:6(4Z,7Z,10Z,13Z,16Z,19Z)/22:6(4Z,7Z,10Z,13Z,16Z,19Z)); catalysed by Diacylglycerol O-acyltransferase 1 (DGAT1)

Linked pathways
Glycolysis via Dihydroxyacetone phosphate

Proteins
Glycerol-3-phosphate acyltransferase 1, mitochondrial (GPAM, Q9HCL2); Glycerol-3-phosphate dehydrogenase [NAD(+)], cytoplasmic (GPD1, P21695); 1-acyl-sn-glycerol-3-phosphate acyltransferase alpha (AGPAT1, Q99943); Diacylglycerol O-acyltransferase 1 (DGAT1, O75907); Phosphatidate phosphatase LPIN1 (LPIN1, Q14693)

Metabolites
Coenzyme A; DG(22:6(4Z,7Z,10Z,13Z,16Z,19Z)/22:6(4Z,7Z,10Z,13Z,16Z,19Z)/0:0); Dihydroxyacetone phosphate; Docosahexaenoyl-CoA; Glycerol 3-phosphate; Hydrogen Ion; LPA(22:6(4Z,7Z,10Z,13Z,16Z,19Z)/0:0); NAD; NADH; PA(22:6(4Z,7Z,10Z,13Z,16Z,19Z)/22:6(4Z,7Z,10Z,13Z,16Z,19Z)); Phosphate; TG(22:6(4Z,7Z,10Z,13Z,16Z,19Z)/22:6(4Z,7Z,10Z,13Z,16Z,19Z)/22:6(4Z,7Z,10Z,13Z,16Z,19Z)); Water

References
PMID 18238778, PMID 21873652, PMID 16214399, PMID 8944226, PMID 24549054, PMID 7772607, PMID 14702039, PMID 17974005